Histidine metabolism in Rhodopseudomonas palustris BisA53
Subsystem of KBase model GCF_000014825.1, a genome-scale metabolic model of Rhodopseudomonas palustris BisA53. It holds 12 reactions and 16 genes.
The model file names no subsystems; reactions are grouped by the subsystem or pathway that their identifiers have in BiGG, VMH, KEGG or MetaCyc, so a group may be only a fragment of its pathway.

1. 5-Amino-2-oxopentanoate:2-oxoglutarate aminotransferase, EC 2.6.1.9
   2-Oxoglutarate + L-histidinol-phosphate <-> L-Glutamate + imidazole acetol-phosphate  (cytosol)
   Genes: RPE_RS21720

2. N-Formyl-L-glutamate amidohydrolase, EC 3.5.1.68
   H2O + N-Formyl-L-glutamate <-> L-Glutamate + Formate  (cytosol)
   Genes: RPE_RS03530

3. 1-(5-phospho-D-ribosyl)-ATP:diphosphate phospho-alpha-D-ribosyl-transferase, EC 2.4.2.17
   ATP + PRPP -> PPi + H+ + Phosphoribosyl-ATP  (cytosol)
   Genes: RPE_RS04385 or RPE_RS04390

4. Phosphoribosyl-ATP pyrophosphohydrolase, EC 3.6.1.31
   H2O + Phosphoribosyl-ATP -> PPi + 2 H+ + Phosphoribosyl-AMP  (cytosol)
   Genes: RPE_RS01830 and RPE_RS11790

5. 1-(5-phospho-D-ribosyl)-AMP 1,6-hydrolase, EC 3.5.4.19
   H2O + Phosphoribosyl-AMP <-> phosphoribosylformiminoaicar-phosphate  (cytosol)
   Genes: RPE_RS01830 and RPE_RS11790

6. N-(5'-Phospho-D-ribosylformimino)-5-amino-1- (5''-phospho-D-ribosyl)-4-imidazolecarboxamide ketol-isomerase, EC 5.3.1.16
   H+ + phosphoribosylformiminoaicar-phosphate <-> phosphoribulosylformimino-AICAR-phosphate  (cytosol)
   Genes: RPE_RS01840

7. Imidazole-glycerol-3-phosphate synthase, EC 2.4.2.-, 4.1.3.-, 4.3.2.10
   L-Glutamine + phosphoribulosylformimino-AICAR-phosphate -> L-Glutamate + 2 H+ + D-erythro-imidazol-glycerol-phosphate + AICAR  (cytosol)
   Genes: RPE_RS01845 and RPE_RS01835

8. D-erythro-1-(Imidazol-4-yl)glycerol 3-phosphate hydro-lyase, EC 4.2.1.19
   D-erythro-imidazol-glycerol-phosphate -> H2O + imidazole acetol-phosphate  (cytosol)
   Genes: RPE_RS01855

9. L-Histidinol-phosphate phosphohydrolase, EC 3.1.3.15
   H2O + L-histidinol-phosphate -> Phosphate + L-Histidinol  (cytosol)
   Genes: RPE_RS03525

10. L-Histidinol:NAD+ oxidoreductase, EC 1.1.1.23
   NAD + L-Histidinol <-> NADH + H+ + L-Histidinal  (cytosol)
   Genes: RPE_RS22390

11. L-Histidinal:NAD+ oxidoreductase, EC 1.1.1.23
   H2O + NAD + L-Histidinal -> NADH + 2 H+ + L-Histidine  (cytosol)
   Genes: RPE_RS22390

12. Imidazole acetaldehyde:NAD+ oxidoreductase, EC 1.2.1.3
   H2O + NAD + Imidazole acetaldehyde -> NADH + 2 H+ + 4-Imidazoleacetate  (cytosol)
   Genes: RPE_RS11340 and RPE_RS16055 and RPE_RS19575 and RPE_RS21155

Genes: RPE_RS21720, RPE_RS04385, RPE_RS04390, RPE_RS03525, RPE_RS22390, RPE_RS03530, RPE_RS01830, RPE_RS11790, RPE_RS01840, RPE_RS01845, RPE_RS01835, RPE_RS11340, RPE_RS16055, RPE_RS19575, RPE_RS21155, RPE_RS01855